PR_LR_Cellulose (itsamit/BovineGut): Nicotinate and nicotinamide metabolism
Organism: an organism or community that the file does not name
24 reactions and 31 genes.
The model file names no subsystems; reactions are grouped by the subsystem or pathway that their identifiers have in BiGG, VMH, KEGG or MetaCyc, so a group may be only a fragment of its pathway.

1. Nicotinamide amidohydrolase (rxn00938_c0lr), EC 3.5.1.19, 3.5.1.4
   Nicotinamide + H2O -> Niacin + NH3  (c0lr)
   Genes: fig|6666666.1104740.peg.1565

2. Nicotinate D ribonucleotide diphosphate phosphoribosyltransferase (rxn01265_c0lr), EC 2.4.2.11
   PPi + Nicotinate ribonucleotide <-> PRPP + Niacin  (c0lr)
   Genes: fig|6666666.1104740.peg.1708

3. Nicotinate nucleotide pyrophosphate phosphoribosyltransferase carboxylating (rxn02402_c0lr), EC 2.4.2.19
   H+ + PRPP + Quinolinate -> Nicotinate ribonucleotide + CO2 + PPi  (c0lr)
   Genes: fig|6666666.1104740.peg.1345 or fig|6666666.1104740.peg.753 or fig|6666666.1104740.peg.1192

4. ATP:nicotinamide-nucleotide adenylyltransferase (rxn02155_c0lr), EC 2.7.7.1, 2.7.7.18
   ATP + Nicotinate ribonucleotide <-> Deamido-NAD + PPi  (c0lr)
   Genes: fig|6666666.1104740.peg.1073 or fig|6666666.1104740.peg.1073

5. deamido NAD plus ammonia ligase AMP forming (rxn00138_c0lr), EC 6.3.1.5, 6.3.5.1
   ATP + NH3 + Deamido-NAD -> NAD + PPi + AMP + 2 H+  (c0lr)
   Genes: fig|6666666.1104740.peg.487

6. ATP:N-ribosylnicotinamide 5'-phosphotransferase (rxn01671_c0lr), EC 2.7.1.22
   N-Ribosylnicotinamide + ATP <-> ADP + H+ + Nicotinamide ribonucleotide  (c0lr)
   Genes: fig|6666666.1104740.peg.1143

7. ATP:nicotinamide-nucleotide adenylyltransferase (rxn00105_c0lr), EC 2.7.7.1, 2.7.7.18
   Nicotinamide ribonucleotide + ATP <-> NAD + PPi  (c0lr)
   Genes: fig|6666666.1104740.peg.1073

8. ATP:NAD+ 2'-phosphotransferase (rxn00077_c0lr), EC 2.7.1.23
   ATP + NAD <-> NADP + ADP + H+  (c0lr)
   Genes: fig|6666666.1104740.peg.1948

9. L aspartate oxygen oxidoreductase (rxn00338_c0lr), EC 1.4.3.16
   O2 + L-Aspartate -> H2O2 + H+ + Iminoaspartate  (c0lr)
   Genes: fig|6666666.1104740.peg.754

10. glycerone phosphate iminosuccinate alkyltransferase cyclizing (rxn02988_c0lr), EC 2.5.1.72
   Glycerone-phosphate + Iminoaspartate -> Quinolinate + 2 H2O + Phosphate  (c0lr)
   Genes: fig|6666666.1104740.peg.755

11. ATP:NAD+ 2'-phosphotransferase (rxn00077_c0pr), EC 2.7.1.23
   ATP + NAD <-> NADP + ADP + H+  (c0pr)
   Genes: fig|6666666.670881.peg.2041

12. 2,6-dihydroxypseudooxynicotinehydrolase (rxn07346_c0pr), EC 3.7.1.-, 3.7.1.19
   2,6-Dihydroxypseudooxynicotine + H2O <-> 2,6-Dihydroxypyridine + 4-Methylaminobutyrate + H+  (c0pr)
   Genes: fig|6666666.670881.peg.1149

13. L aspartate oxygen oxidoreductase (rxn00338_c0pr), EC 1.4.3.16
   O2 + L-Aspartate -> H2O2 + H+ + Iminoaspartate  (c0pr)
   Genes: fig|6666666.670881.peg.2099

14. glycerone phosphate iminosuccinate alkyltransferase cyclizing (rxn02988_c0pr), EC 2.5.1.72
   Glycerone-phosphate + Iminoaspartate -> Quinolinate + 2 H2O + Phosphate  (c0pr)
   Genes: fig|6666666.670881.peg.2648

15. Nicotinate nucleotide pyrophosphate phosphoribosyltransferase carboxylating (rxn02402_c0pr), EC 2.4.2.19
   H+ + PRPP + Quinolinate -> CO2 + PPi + Nicotinate ribonucleotide  (c0pr)
   Genes: fig|6666666.670881.peg.767 or fig|6666666.670881.peg.596

16. Nicotinate D-ribonucleotide phosphohydrolase (rxn02400_c0pr), EC 3.1.3.5
   Nicotinate ribonucleotide + H2O <-> Nicotinate D-ribonucleoside + Phosphate  (c0pr)
   Genes: fig|6666666.670881.peg.2023 or fig|6666666.670881.peg.1379 or fig|6666666.670881.peg.1755 or fig|6666666.670881.peg.2024

17. Nicotinate D-ribonucleoside:orthophosphate ribosyltransferase (rxn01647_c0pr), EC 2.4.2.1
   Phosphate + Nicotinate D-ribonucleoside <-> Niacin + H+ + Ribose 1-phosphate  (c0pr)
   Genes: fig|6666666.670881.peg.2109 or fig|6666666.670881.peg.718 or fig|6666666.670881.peg.310

18. N-Ribosylnicotinamide:orthophosphate ribosyltransferase (rxn01646_c0pr), EC 2.4.2.1
   Phosphate + N-Ribosylnicotinamide <-> Nicotinamide + H+ + Ribose 1-phosphate  (c0pr)
   Genes: fig|6666666.670881.peg.2109 or fig|6666666.670881.peg.718 or fig|6666666.670881.peg.310

19. ATP:nicotinamide-nucleotide adenylyltransferase (rxn02155_c0pr), EC 2.7.7.1, 2.7.7.18
   ATP + Nicotinate ribonucleotide <-> PPi + Deamido-NAD  (c0pr)
   Genes: fig|6666666.670881.peg.2664 or fig|6666666.670881.peg.1448 or fig|6666666.670881.peg.1865 or fig|6666666.670881.peg.440 or fig|6666666.670881.peg.2882 or fig|6666666.670881.peg.2664

20. Deamido-NAD+:L-glutamine amido-ligase (AMP-forming) (rxn00190_c0pr), EC 6.3.5.1
   Deamido-NAD + H2O + ATP + L-Glutamine -> NAD + PPi + AMP + L-Glutamate + 2 H+  (c0pr)
   Genes: fig|6666666.670881.peg.843

21. deamido NAD plus ammonia ligase AMP forming (rxn00138_c0pr), EC 6.3.1.5, 6.3.5.1
   ATP + NH3 + Deamido-NAD -> NAD + PPi + AMP + 2 H+  (c0pr)
   Genes: fig|6666666.670881.peg.843

22. Nicotinamide ribonucleotide phosphohydrolase (rxn01670_c0pr), EC 3.1.3.5
   Nicotinamide ribonucleotide + H2O -> N-Ribosylnicotinamide + Phosphate  (c0pr)
   Genes: fig|6666666.670881.peg.2023 or fig|6666666.670881.peg.1755 or fig|6666666.670881.peg.1379 or fig|6666666.670881.peg.2024

23. ATP:N-ribosylnicotinamide 5'-phosphotransferase (rxn01671_c0pr), EC 2.7.1.22
   ATP + N-Ribosylnicotinamide <-> ADP + H+ + Nicotinamide ribonucleotide  (c0pr)
   Genes: fig|6666666.670881.peg.2735

24. ATP:nicotinamide-nucleotide adenylyltransferase (rxn00105_c0pr), EC 2.7.7.1, 2.7.7.18
   ATP + Nicotinamide ribonucleotide <-> NAD + PPi  (c0pr)
   Genes: fig|6666666.670881.peg.2882 or fig|6666666.670881.peg.440 or fig|6666666.670881.peg.1448 or fig|6666666.670881.peg.1865 or fig|6666666.670881.peg.2664